One subsystem of 1247414.3 (emmamglass/PATHGENN), a genome-scale metabolic model of Neisseria gonorrhoeae NG-k51.05: 4 reactions and 5 genes.
The model file names no subsystems; reactions are grouped by the subsystem or pathway that their identifiers have in BiGG, VMH, KEGG or MetaCyc, so a group may be only a fragment of its pathway.
The model names genes by KEGG entries, such as calo:Cal7507_4477. These are probably homologs, not this organism's own genes.

reaction | equation | compartment | EC | gene rule | PMID
4-Glutathionyl Cyclophosphamide Hydrolase | Aldophosphamide + GSH <-> 4-Glutathionyl cyclophosphamide + H2O | cytosol | 2.5.1.18 | calo:Cal7507_4477 or pin:Ping_1043 | -
2-phenyl-1,3-propanediol monocarbamate:NAD+ oxidoreductase | 2-Phenyl-1,3-propanediol monocarbamate + NAD <-> 3-Carbamoyl-2-phenylpropionaldehyde + NADH + H+ | cytosol | 1.1.1.1 | std:SPPN_10495 or nmz:NMBNZ0533_1293 or ngk:NGK_1317 | -
4-hydroxy-5-phenyltetrahydro-1,3-oxazin-2-one:NAD+ oxidoreductase | 4-Hydroxy-5-phenyltetrahydro-1,3-oxazin-2-one + NAD -> 5-Phenyl-1,3-oxazinane-2,4-dione + NADH + H+ | cytosol | 1.1.1.1 | std:SPPN_10495 or nmz:NMBNZ0533_1293 or ngk:NGK_1317 | -
alcophosphamide:NAD+ oxidoreductase | NADH + H+ + Aldophosphamide <-> Alcophosphamide + NAD | cytosol | 1.1.1.1 | std:SPPN_10495 or nmz:NMBNZ0533_1293 or ngk:NGK_1317 | -

Subsystem: Drug metabolism - cytochrome P450